beta-Alanine metabolism in Pseudomonas putida KT2440
Subsystem of RA3 (SystemsBioinformatics/pub-data), a genome-scale metabolic model of Pseudomonas putida KT2440. It holds 8 reactions and 29 genes.

1. 3-aminopropanal:NAD+ oxidoreductase (R00904), EC 1.2.1.3, 1.2.1.5, 1.2.1.19
   H2O + NAD+ + 3-Aminopropanal => NADH + H+ + beta-Alanine  (system)
   Genes: PP_2487 or PP_3646 or PP_1948 or PP_5372 or PP_2694 or PP_5120 or PP_5258

2. L-Alanine:3-oxopropanoate aminotransferase (R00907), EC 2.6.1.18
   L-Alanine + 3-Oxopropanoate <=> Pyruvate + beta-Alanine  (system)
   Genes: PP_0596

3. beta-alanine:2-oxoglutarate aminotransferase (R00908), EC 2.6.1.19, 2.6.1.55
   2-Oxoglutarate + beta-Alanine <=> L-Glutamate + 3-Oxopropanoate  (system)
   Genes: PP_0214 or PP_4108 or PP_4154

4. 3-Oxopropanoate:NAD+ oxidoreductase (decarboxylating, CoA-acetylating) (R00705), EC 1.2.1.18, 1.2.1.27
   NAD+ + CoA + 3-Oxopropanoate <=> NADH + CO2 + Acetyl-CoA + H+  (system)
   Genes: PP_4667 or PP_0597

5. 3-Oxopropanoate:NADP+ oxidoreductase (decarboxylating, CoA-acetylating) (R00706), EC 1.2.1.18
   NADP+ + CoA + 3-Oxopropanoate <=> NADPH + CO2 + Acetyl-CoA + H+  (system)
   Genes: PP_4667 or PP_0597

6. (R)-Pantoate:beta-alanine ligase (AMP-forming) (R02473), EC 6.3.2.1
   ATP + beta-Alanine + (R)-Pantoate <=> Diphosphate + AMP + Pantothenate  (system)
   Genes: PP_1771 or PP_4700

7. propanoyl-CoA:electron-transfer flavoprotein 2,3-oxidoreductase (R00924), EC 1.3.8.7
   FAD + Propanoyl-CoA <=> Propenoyl-CoA + FADH2  (system)
   Genes: PP_2216 or PP_3492 or PP_3725 or PP_2039 or PP_2793 or PP_2437

8. 3-Hydroxypropionyl-CoA hydro-lyase (R03045), EC 4.2.1.17, 4.2.1.116
   3-Hydroxypropionyl-CoA <=> H2O + Propenoyl-CoA  (system)
   Genes: PP_2136 or PP_2217 or PP_3491 or PP_3726 or PP_3284 or PP_4030 or PP_1412 or PP_3732